One subsystem of AC (cumbof/muODE), a genome-scale metabolic model of an organism or community that the file does not name: 5 reactions and 1 gene.

1. glutamine racemase, EC 5.1.1.10, 5.1.1.1
   L-Glutamine ⇌ D-Glutamine  (cytosol)
   Genes: CP102254_1_1947

2. serine racemase, EC 5.1.1.10, 5.1.1.1
   L-Serine ⇌ D-Serine  (cytosol)
   Genes: CP102254_1_1947

3. ornithine racemase, EC 5.1.1.10, 5.1.1.1
   Ornithine ⇌ D-Ornithine  (cytosol)
   Genes: CP102254_1_1947

4. 2-Amino-3-mercaptopropionic acid racemase, EC 5.1.1.10, 5.1.1.1
   L-Cysteine ⇌ D-Cysteine  (cytosol)
   Genes: CP102254_1_1947

5. amino-acid racemase, EC 5.1.1.10, 5.1.1.1
   L-Amino acid ⇌ D-Amino acid  (cytosol)
   Genes: CP102254_1_1947

Subsystem: PWY-8140